Valine, leucine, and isoleucine metabolism in Lactobacillus amylovorus GRL 1112
Subsystem of AGORA2 Lactobacillus amylovorus GRL 1112, a genome-scale metabolic model of Lactobacillus amylovorus GRL 1112, version 2.01. It holds 6 reactions and 2 genes.
Reactions are grouped by the subsystem they have in other AGORA2 strains.

- 2-Oxoglutarate + L-isoleucine <=> 3-methyl-2-oxopentanoate + L-glutamate in the cytoplasm. Isoleucine Transaminase (EC 2.6.1.42), encoded by 695560.3.1485_18.peg. Rhea 24804; KEGG R02199; MetaNetX MNXR96228.
- 3-methyl-2-oxopentanoate + CoA + NAD+ => 2-methylbutanoyl-CoA(4-) + CO2 + NADH in the cytoplasm. 2-oxoisovalerate dehydrogenase (acylating; 3-methyl-2-oxopentanoate) (EC 1.2.1.25), no gene assigned. MetaNetX MNXR79602.
- 2-Oxoglutarate + L-leucine <=> 4-methyl-2-oxopentanoate + L-glutamate in the cytoplasm. Leucine Transaminase (EC 2.6.1.42, 2.6.1.6, 2.6.1.67), encoded by 695560.3.1485_18.peg. Rhea 18324; KEGG R01090; MetaNetX MNXR96229.
- 4-methyl-2-oxopentanoate + CoA + NAD+ <=> CO2 + Isovaleryl-CoA + NADH in the cytoplasm. 2-oxoisovalerate dehydrogenase (acylating; 4-methyl-2-oxopentaoate) (EC 1.2.1.25), no gene assigned. MetaNetX MNXR3955.
- 2-Oxoglutarate + L-valine <=> 3-methyl-2-oxobutanoate + L-glutamate in the cytoplasm. Valine Transaminase (EC 2.6.1.42, 2.6.1.6), encoded by 695560.3.1485_18.peg. KEGG R01214; MetaNetX MNXR96230.
- 2-methylacetoacetyl-CoA(4-) + CoA => Acetyl-CoA + Propanoyl-CoA in the cytoplasm. 2-Methylacetyl-CoA thiolase (EC 2.3.1.16), encoded by g.3001.peg.1812. MetaNetX MNXR342.

Genes: 695560.3.1485_18.peg, g.3001.peg.1812